Pathway: Metabolic pathways - Providencia lanzhouensis (part 3 of 8)
KEGG pathway plaz01100
Organism: Providencia lanzhouensis (Prokaryotes > Bacteria > Enterobacteria > Providencia)
Genes are placed on KEGG's reference pathway by orthology. The organism may not use every step.

[Phenylacetate degradation, phenylaxetate => acetyl-CoA/succinyl-CoA (module M00878, complete in this genome)]
Step 5: 3-Oxo-5,6-dehydrosuberyl-CoA semialdehyde <=> 3-Oxo-5,6-dehydrosuberyl-CoA. 3-Oxo-5,6-dehydrosuberyl-CoA semialdehyde + NADP+ + H2O <=> 3-Oxo-5,6-dehydrosuberyl-CoA + NADPH + H+ (R09820, EC 1.2.1.91). Catalysed by oxepin-CoA hydrolase / 3-oxo-5,6-dehydrosuberyl-CoA semialdehyde dehydrogenase: paaZ.
Step 6: 3-Oxo-5,6-dehydrosuberyl-CoA <=> 5-Carboxy-2-pentenoyl-CoA. 3-Oxo-5,6-dehydrosuberyl-CoA + CoA <=> 5-Carboxy-2-pentenoyl-CoA + Acetyl-CoA (R09839, EC 2.3.1.223). Catalysed by 3-oxo-5,6-didehydrosuberyl-CoA/3-oxoadipyl-CoA thiolase: pcaF (ACIH2S_00975); 2-(1,2-epoxy-1,2-dihydrophenyl)acetyl-CoA isomerase: paaG.
Step 7: 5-Carboxy-2-pentenoyl-CoA <=> (3S)-3-Hydroxyadipyl-CoA. 5-Carboxy-2-pentenoyl-CoA + H2O <=> (3S)-3-Hydroxyadipyl-CoA (R06942, EC 4.2.1.17). Catalysed by enoyl-CoA hydratase: paaF; 3-hydroxyacyl-CoA dehydrogenase / enoyl-CoA hydratase / 3-hydroxybutyryl-CoA epimerase: fadJ; 3-hydroxyacyl-CoA dehydrogenase / enoyl-CoA hydratase / 3-hydroxybutyryl-CoA epimerase / enoyl-CoA isomerase: fadB.
Step 8: (3S)-3-Hydroxyadipyl-CoA <=> 3-Oxoadipyl-CoA. (3S)-3-Hydroxyadipyl-CoA + NAD+ <=> 3-Oxoadipyl-CoA + NADH + H+ (R06941, EC 1.1.1.157, 1.1.1.35). Catalysed by 3-hydroxybutyryl-CoA dehydrogenase: ACIH2S_00985; 3-hydroxyacyl-CoA dehydrogenase / enoyl-CoA hydratase / 3-hydroxybutyryl-CoA epimerase: fadJ; 3-hydroxyacyl-CoA dehydrogenase / enoyl-CoA hydratase / 3-hydroxybutyryl-CoA epimerase / enoyl-CoA isomerase: fadB.
Step 9: 3-Oxoadipyl-CoA <=> Succinyl-CoA. Succinyl-CoA + Acetyl-CoA <=> CoA + 3-Oxoadipyl-CoA (R00829, EC 2.3.1.16, 2.3.1.174). Catalysed by acetyl-CoA acyltransferase: fadA, fadI; 3-oxo-5,6-didehydrosuberyl-CoA/3-oxoadipyl-CoA thiolase: pcaF.

[Thiamine biosynthesis, prokaryotes, AIR (+ DXP/tyrosine) => TMP/TPP (module M00127, complete in this genome)]
Step 1: Sulfur-carrier protein <=> Adenylyl-[sulfur-carrier protein]. Sulfur-carrier protein + ATP <=> Adenylyl-[sulfur-carrier protein] + Diphosphate (R07459, EC 2.7.7.73). Catalysed by sulfur carrier protein ThiS adenylyltransferase: ACIH2S_01865.
Step 2: Adenylyl-[sulfur-carrier protein] <=> Thiocarboxy-[sulfur-carrier protein]. [Enzyme]-S-sulfanylcysteine + Adenylyl-[sulfur-carrier protein] + Reduced acceptor <=> AMP + Thiocarboxy-[sulfur-carrier protein] + [Enzyme]-cysteine + Acceptor (R07461, EC 2.8.1.4). Catalysed by tRNA uracil 4-sulfurtransferase: thiI (ACIH2S_03905).
Step 3: New starting compound: L-Tyrosine <=> Iminoglycine. L-Tyrosine + S-Adenosyl-L-methionine + Reduced acceptor <=> Iminoglycine + 4-Cresol + 5'-Deoxyadenosine + L-Methionine + Acceptor (R10246, EC 4.1.99.19). Catalysed by 2-iminoacetate synthase: thiH (ACIH2S_01850).
Step 4: 1-Deoxy-D-xylulose 5-phosphate + Iminoglycine + Thiocarboxy-[sulfur-carrier protein] <=> 2-[(2R,5Z)-2-Carboxy-4-methylthiazol-5(2H)-ylidene]ethyl phosphate. 1-Deoxy-D-xylulose 5-phosphate + Iminoglycine + Thiocarboxy-[sulfur-carrier protein] <=> 2-[(2R,5Z)-2-Carboxy-4-methylthiazol-5(2H)-ylidene]ethyl phosphate + Sulfur-carrier protein + 2 H2O (R10247, EC 2.8.1.10). Catalysed by thiazole synthase: ACIH2S_01855.
Step 5: 2-[(2R,5Z)-2-Carboxy-4-methylthiazol-5(2H)-ylidene]ethyl phosphate <=> 2-(2-Carboxy-4-methylthiazol-5-yl)ethyl phosphate. Reaction R09977. No gene is listed for this step.
Step 6: New starting compound: Aminoimidazole ribotide <=> 4-Amino-2-methyl-5-(phosphooxymethyl)pyrimidine. Aminoimidazole ribotide + S-Adenosyl-L-methionine <=> 4-Amino-2-methyl-5-(phosphooxymethyl)pyrimidine + 5'-Deoxyadenosine + L-Methionine + Formate + CO (R03472, EC 4.1.99.17). Catalysed by phosphomethylpyrimidine synthase: thiC (ACIH2S_01875).
Step 7: 4-Amino-2-methyl-5-(phosphooxymethyl)pyrimidine <=> 4-Amino-5-hydroxymethyl-2-methylpyrimidine diphosphate. ATP + 4-Amino-2-methyl-5-(phosphooxymethyl)pyrimidine <=> ADP + 4-Amino-5-hydroxymethyl-2-methylpyrimidine diphosphate (R04509, EC 2.7.4.7). Catalysed by hydroxymethylpyrimidine/phosphomethylpyrimidine kinase: thiD (ACIH2S_10800).
Step 8: 4-Amino-5-hydroxymethyl-2-methylpyrimidine diphosphate + 2-(2-Carboxy-4-methylthiazol-5-yl)ethyl phosphate <=> Thiamin monophosphate. 4-Amino-5-hydroxymethyl-2-methylpyrimidine diphosphate + 2-(2-Carboxy-4-methylthiazol-5-yl)ethyl phosphate <=> Thiamin monophosphate + Diphosphate + CO2 (R10712, EC 2.5.1.3). Catalysed by thiamine-phosphate pyrophosphorylase: thiE (ACIH2S_01870).
Step 9: Thiamin monophosphate <=> Thiamin diphosphate. ATP + Thiamin monophosphate <=> ADP + Thiamin diphosphate (R00617, EC 2.7.4.16). Catalysed by thiamine-monophosphate kinase: thiL (ACIH2S_03840).

[Deoxyribonucleotide biosynthesis, ADP/GDP/CDP/UDP => dATP/dGTP/dCTP/dUTP (module M00053, complete in this genome)]
Step 1: ADP <=> dADP. dADP + Thioredoxin disulfide + H2O <=> Thioredoxin + ADP (R02017, EC 1.17.4.1). Catalysed by ribonucleoside-diphosphate reductase alpha chain: nrdE (ACIH2S_04965), nrdA (ACIH2S_12035); ribonucleoside-diphosphate reductase beta chain: nrdF (ACIH2S_04960), nrdB (ACIH2S_12040).
Step 2: dADP <=> dATP. ATP + dADP <=> ADP + dATP (R01137, EC 2.7.4.6). Catalysed by nucleoside-diphosphate kinase: ndk (ACIH2S_12710).
Step 3: New starting compound: GDP <=> dGDP. dGDP + Thioredoxin disulfide + H2O <=> GDP + Thioredoxin (R02019, EC 1.17.4.1). Catalysed by ribonucleoside-diphosphate reductase alpha chain: nrdE, nrdA; ribonucleoside-diphosphate reductase beta chain: nrdF, nrdB.
Step 4: dGDP <=> dGTP. ATP + dGDP <=> ADP + dGTP (R01857, EC 2.7.4.6). Catalysed by nucleoside-diphosphate kinase: ndk.
Step 5: New starting compound: CDP <=> dCDP. dCDP + Thioredoxin disulfide + H2O <=> Thioredoxin + CDP (R02024, EC 1.17.4.1). Catalysed by ribonucleoside-diphosphate reductase alpha chain: nrdE, nrdA; ribonucleoside-diphosphate reductase beta chain: nrdF, nrdB.
Step 6: dCDP <=> dCTP. ATP + dCDP <=> ADP + dCTP (R02326, EC 2.7.4.6). Catalysed by nucleoside-diphosphate kinase: ndk.
Step 7: New starting compound: UDP <=> dUDP. dUDP + Thioredoxin disulfide + H2O <=> Thioredoxin + UDP (R02018, EC 1.17.4.1). Catalysed by ribonucleoside-diphosphate reductase alpha chain: nrdE, nrdA; ribonucleoside-diphosphate reductase beta chain: nrdF, nrdB.
Step 8: dUDP <=> dUTP. ATP + dUDP <=> ADP + dUTP (R02331, EC 2.7.4.6). Catalysed by nucleoside-diphosphate kinase: ndk.

[Gluconeogenesis, oxaloacetate => fructose-6P (module M00003, complete in this genome)]
Step 1: Oxaloacetate <=> Phosphoenolpyruvate. ATP + Oxaloacetate <=> ADP + Phosphoenolpyruvate + CO2 (R00341, EC 4.1.1.49). Catalysed by phosphoenolpyruvate carboxykinase (ATP): pckA (ACIH2S_00485).
Step 2: Phosphoenolpyruvate <=> 2-Phospho-D-glycerate. 2-Phospho-D-glycerate <=> Phosphoenolpyruvate + H2O (R00658, EC 4.2.1.11). Catalysed by enolase 1/2/3: eno (ACIH2S_14775).
Step 3: 2-Phospho-D-glycerate <=> 3-Phospho-D-glycerate (R01518, EC 5.4.2.11). Catalysed by 2,3-bisphosphoglycerate-dependent phosphoglycerate mutase: gpmA (ACIH2S_05450); 2,3-bisphosphoglycerate-dependent phosphoglycerate mutase: gpmB (ACIH2S_03525).
Step 4: 3-Phospho-D-glycerate <=> 3-Phospho-D-glyceroyl phosphate. ATP + 3-Phospho-D-glycerate <=> ADP + 3-Phospho-D-glyceroyl phosphate (R01512, EC 2.7.2.3). Catalysed by phosphoglycerate kinase: pgk (ACIH2S_04125).
Step 5: 3-Phospho-D-glyceroyl phosphate <=> D-Glyceraldehyde 3-phosphate. D-Glyceraldehyde 3-phosphate + Orthophosphate + NAD+ <=> 3-Phospho-D-glyceroyl phosphate + NADH + H+ (R01061, EC 1.2.1.12). Catalysed by glyceraldehyde 3-phosphate dehydrogenase (phosphorylating): gapA (ACIH2S_10100).
Step 6: D-Glyceraldehyde 3-phosphate <=> Glycerone phosphate (R01015, EC 5.3.1.1). Catalysed by triosephosphate isomerase (TIM): tpiA (ACIH2S_18960).
Step 7: Glycerone phosphate + D-Glyceraldehyde 3-phosphate <=> D-Fructose 1,6-bisphosphate. D-Fructose 1,6-bisphosphate <=> Glycerone phosphate + D-Glyceraldehyde 3-phosphate (R01068, EC 4.1.2.13). Catalysed by fructose-bisphosphate aldolase, class II: fbaA (ACIH2S_04130).
Step 8: D-Fructose 1,6-bisphosphate <=> D-Fructose 6-phosphate. D-Fructose 1,6-bisphosphate + H2O <=> D-Fructose 6-phosphate + Orthophosphate (R00762, EC 3.1.3.11). Catalysed by fructose-1,6-bisphosphatase II: glpX (ACIH2S_07745); fructose-1,6-bisphosphatase I: fbp (ACIH2S_17910).

[Siroheme biosynthesis, glutamyl-tRNA => siroheme (module M00846, complete in this genome)]
Step 1: L-Glutamyl-tRNA(Glu) <=> (S)-4-Amino-5-oxopentanoate. Reaction R04109 (hemA), as in step 2 of module M00121.
Step 2: (S)-4-Amino-5-oxopentanoate <=> 5-Aminolevulinate. Reaction R02272 (hemL), as in step 3 of module M00121.
Step 3: 5-Aminolevulinate <=> Porphobilinogen. Reaction R00036 (hemB), as in step 4 of module M00121.
Step 4: Porphobilinogen <=> Hydroxymethylbilane. Reaction R00084 (hemC), as in step 5 of module M00121.
Step 5: Hydroxymethylbilane <=> Uroporphyrinogen III. Reaction R03165 (ACIH2S_18270), as in step 6 of module M00121.
Step 6: Uroporphyrinogen III <=> Precorrin 2. 2 S-Adenosyl-L-methionine + Uroporphyrinogen III <=> 2 S-Adenosyl-L-homocysteine + Precorrin 2 (R03194, EC 2.1.1.107). Catalysed by uroporphyrin-III C-methyltransferase / precorrin-2 dehydrogenase / sirohydrochlorin ferrochelatase: cysG (ACIH2S_15185); uroporphyrin-III C-methyltransferase: hemX (ACIH2S_18275).
Step 7: Precorrin 2 <=> Sirohydrochlorin. Precorrin 2 + NAD+ <=> Sirohydrochlorin + NADH + H+ (R03947, EC 1.3.1.76). Catalysed by uroporphyrin-III C-methyltransferase / precorrin-2 dehydrogenase / sirohydrochlorin ferrochelatase: cysG.
Step 8: Sirohydrochlorin <=> Siroheme. Siroheme + 2 H+ <=> Fe2+ + Sirohydrochlorin (R02864, EC 4.99.1.4). Catalysed by uroporphyrin-III C-methyltransferase / precorrin-2 dehydrogenase / sirohydrochlorin ferrochelatase: cysG.

[Ubiquinone biosynthesis, O2-independent, prokaryotes, chorismate (+ polyprenyl-PP) => ubiquinol (module M00989, complete in this genome)]
Step 1: Chorismate <=> 4-Hydroxybenzoate. Reaction R01302 (ubiC), as in step 1 of module M00117.
Step 2: 4-Hydroxybenzoate + all-trans-Polyprenyl diphosphate <=> 4-Hydroxy-3-polyprenylbenzoate. Reaction R05000 (ubiA), as in step 2 of module M00117.
Step 3: 4-Hydroxy-3-polyprenylbenzoate <=> 2-Polyprenylphenol. Reaction R04985 (ubiD, ACIH2S_12245), as in step 3 of module M00117.
Step 4: 2-Polyprenylphenol <=> 2-Polyprenyl-6-hydroxyphenol. 2-Polyprenylphenol + Prephenate + Acceptor <=> 2-Polyprenyl-6-hydroxyphenol + Phenylpyruvate + CO2 + Reduced acceptor (R13439, EC 1.97.1.15). Catalysed by 2-(all-trans-polyprenyl)phenol 6-hydroxylase (prephenate) UbiU: ACIH2S_17715; 2-(all-trans-polyprenyl)phenol 6-hydroxylase (prephenate) UbiV: ACIH2S_17720.
Step 5: 2-Polyprenyl-6-hydroxyphenol <=> 2-Polyprenyl-6-methoxyphenol. Reaction R08769 (ubiG), as in step 5 of module M00117.
Step 6: 2-Polyprenyl-6-methoxyphenol <=> 2-Methoxy-6-all-trans-polyprenyl-1,4-benzoquinol. 2-Polyprenyl-6-methoxyphenol + Prephenate + Acceptor <=> 2-Methoxy-6-all-trans-polyprenyl-1,4-benzoquinol + Phenylpyruvate + CO2 + Reduced acceptor (R13440, EC 1.97.1.15). Catalysed by 2-(all-trans-polyprenyl)phenol 6-hydroxylase (prephenate) UbiU: ACIH2S_17715; 2-(all-trans-polyprenyl)phenol 6-hydroxylase (prephenate) UbiV: ACIH2S_17720.
Step 7: 2-Methoxy-6-all-trans-polyprenyl-1,4-benzoquinol <=> 5-Methoxy-2-methyl-3-(all-trans-polyprenyl)benzene-1,4-diol. Reaction R09737 (ubiE), as in step 7 of module M00117.
Step 8: 5-Methoxy-2-methyl-3-(all-trans-polyprenyl)benzene-1,4-diol <=> 3-Demethylubiquinol. 5-Methoxy-2-methyl-3-(all-trans-polyprenyl)benzene-1,4-diol + Prephenate + Acceptor <=> 3-Demethylubiquinol + Phenylpyruvate + CO2 + Reduced acceptor (R13441, EC 1.97.1.15). Catalysed by 2-(all-trans-polyprenyl)phenol 6-hydroxylase (prephenate) UbiU: ACIH2S_17715; 2-(all-trans-polyprenyl)phenol 6-hydroxylase (prephenate) UbiV: ACIH2S_17720.
Step 9: 3-Demethylubiquinol <=> Ubiquinol. Reaction R12657 (ubiG), as in step 9 of module M00117.

[PreQ1 biosynthesis, GTP => 7-Aminomethyl-7-deazaguanine (module M00988, complete in this genome)]
Step 1: GTP <=> Formamidopyrimidine nucleoside triphosphate. Reaction R00428 (folE), as in step 1 of module M00126.
Step 2: Formamidopyrimidine nucleoside triphosphate <=> 2,5-Diaminopyrimidine nucleoside triphosphate. Reaction R05046 (folE), as in step 2 of module M00126.
Step 3: 2,5-Diaminopyrimidine nucleoside triphosphate <=> 2,5-Diamino-6-(5'-triphosphoryl-3',4'-trihydroxy-2'-oxopentyl)-amino-4-oxopyrimidine. Reaction R05048 (folE), as in step 3 of module M00126.
Step 4: 2,5-Diamino-6-(5'-triphosphoryl-3',4'-trihydroxy-2'-oxopentyl)-amino-4-oxopyrimidine <=> 7,8-Dihydroneopterin 3'-triphosphate. Reaction R04639 (folE), as in step 4 of module M00126.
Step 5: 7,8-Dihydroneopterin 3'-triphosphate <=> 6-Carboxy-5,6,7,8-tetrahydropterin. 7,8-Dihydroneopterin 3'-triphosphate + H2O <=> 6-Carboxy-5,6,7,8-tetrahydropterin + Acetaldehyde + Triphosphate (R09959, EC 4.1.2.50). Catalysed by 6-pyruvoyltetrahydropterin/6-carboxytetrahydropterin synthase: queD (ACIH2S_15205).
Step 6: 6-Carboxy-5,6,7,8-tetrahydropterin <=> 7-Carboxy-7-carbaguanine. 6-Carboxy-5,6,7,8-tetrahydropterin <=> 7-Carboxy-7-carbaguanine + Ammonia (R10002, EC 4.3.99.3). Catalysed by 7-carboxy-7-deazaguanine synthase: queE (ACIH2S_15210).
Step 7: 7-Carboxy-7-carbaguanine <=> 7-Cyano-7-carbaguanine. 2 ATP + Ammonia + 7-Carboxy-7-carbaguanine <=> 2 AMP + 2 Diphosphate + 7-Cyano-7-carbaguanine (R09978, EC 6.3.4.20). Catalysed by 7-cyano-7-deazaguanine synthase: queC (ACIH2S_04015).
Step 8: 7-Cyano-7-carbaguanine <=> 7-Aminomethyl-7-carbaguanine. 7-Aminomethyl-7-carbaguanine + 2 NADP+ <=> 7-Cyano-7-carbaguanine + 2 NADPH + 2 H+ (R07605, EC 1.7.1.13). Catalysed by 7-cyano-7-deazaguanine reductase: queF (ACIH2S_15465).

[Methylcitrate cycle (module M00982, complete in this genome)]
Step 1: Oxaloacetate + Propanoyl-CoA <=> 2-Methylcitrate. 2-Methylcitrate + CoA <=> Propanoyl-CoA + Oxaloacetate + H2O (R00931, EC 2.3.3.5). Catalysed by 2-methylcitrate synthase: prpC.
Step 2: 2-Methylcitrate <=> 2-Methyl-trans-aconitate. Reaction R11263. No gene is listed for this step.
Step 3: 2-Methyl-trans-aconitate <=> (Z)-But-2-ene-1,2,3-tricarboxylate. Reaction R11264. No gene is listed for this step.
  Alternative to steps 2-3: 2-Methylcitrate <=> (Z)-But-2-ene-1,2,3-tricarboxylate. 2-Methylcitrate <=> (Z)-But-2-ene-1,2,3-tricarboxylate + H2O (R04424, EC 4.2.1.79). Catalysed by 2-methylcitrate dehydratase: ACIH2S_13740.
Step 4: (Z)-But-2-ene-1,2,3-tricarboxylate <=> (2S,3R)-3-Hydroxybutane-1,2,3-tricarboxylate. (2S,3R)-3-Hydroxybutane-1,2,3-tricarboxylate <=> (Z)-But-2-ene-1,2,3-tricarboxylate + H2O (R04425, EC 4.2.1.99). Catalysed by aconitate hydratase 2 / 2-methylisocitrate dehydratase: acnB; aconitate hydratase A / 2-methylisocitrate dehydratase: acnA.
Step 5: (2S,3R)-3-Hydroxybutane-1,2,3-tricarboxylate <=> Succinate. (2S,3R)-3-Hydroxybutane-1,2,3-tricarboxylate <=> Pyruvate + Succinate (R00409, EC 4.1.3.30). Catalysed by isocitrate/methylisocitrate lyase: aceA (ACIH2S_01980); methylisocitrate lyase: prpB (ACIH2S_13730).
Step 6: Succinate <=> Fumarate. Reaction R02164 (sdhA, ACIH2S_05325, sdhC, sdhD, frdA, ACIH2S_16650, frdC, frdD), as in step 8 of module M00009.
Step 7: Fumarate <=> (S)-Malate. Reaction R01082 (ACIH2S_17055, fumC), as in step 9 of module M00009.
Step 8: (S)-Malate <=> Oxaloacetate. Reaction R00342 (mdh), as in step 10 of module M00009. Alternatively: Reaction R00361 (mqo), as in step 10 of module M00009.

[Shikimate pathway, phosphoenolpyruvate + erythrose-4P => chorismate (module M00022, complete in this genome)]
Step 1: Phosphoenolpyruvate + D-Erythrose 4-phosphate <=> 2-Dehydro-3-deoxy-D-arabino-heptonate 7-phosphate. Phosphoenolpyruvate + D-Erythrose 4-phosphate + H2O <=> 2-Dehydro-3-deoxy-D-arabino-heptonate 7-phosphate + Orthophosphate (R01826, EC 2.5.1.54). Catalysed by 3-deoxy-7-phosphoheptulonate synthase: ACIH2S_04840, aroG (ACIH2S_05440), ACIH2S_08140.
Step 2: 2-Dehydro-3-deoxy-D-arabino-heptonate 7-phosphate <=> 3-Dehydroquinate. 2-Dehydro-3-deoxy-D-arabino-heptonate 7-phosphate <=> 3-Dehydroquinate + Orthophosphate (R03083, EC 4.2.3.4). Catalysed by 3-dehydroquinate synthase: aroB (ACIH2S_00430).
Step 3: 3-Dehydroquinate <=> 3-Dehydroshikimate. 3-Dehydroquinate <=> 3-Dehydroshikimate + H2O (R03084, EC 4.2.1.10). Catalysed by 3-dehydroquinate dehydratase II: aroQ (ACIH2S_16350).
Step 4: 3-Dehydroshikimate <=> Shikimate. Shikimate + NADP+ <=> 3-Dehydroshikimate + NADPH + H+ (R02413, EC 1.1.1.25). Catalysed by shikimate dehydrogenase: aroE (ACIH2S_18495).
Step 5: Shikimate <=> Shikimate 3-phosphate. ATP + Shikimate <=> ADP + Shikimate 3-phosphate (R02412, EC 2.7.1.71). Catalysed by shikimate kinase: aroK (ACIH2S_00435), aroL (ACIH2S_04740).
Step 6: Shikimate 3-phosphate <=> 5-O-(1-Carboxyvinyl)-3-phosphoshikimate. Phosphoenolpyruvate + Shikimate 3-phosphate <=> Orthophosphate + 5-O-(1-Carboxyvinyl)-3-phosphoshikimate (R03460, EC 2.5.1.19). Catalysed by 3-phosphoshikimate 1-carboxyvinyltransferase: aroA (ACIH2S_06440).
Step 7: 5-O-(1-Carboxyvinyl)-3-phosphoshikimate <=> Chorismate. 5-O-(1-Carboxyvinyl)-3-phosphoshikimate <=> Chorismate + Orthophosphate (R01714, EC 4.2.3.5). Catalysed by chorismate synthase: aroC (ACIH2S_12385).

[Pyridoxal phosphate biosynthesis, erythrose-4P => pyridoxal-P (module M00124, complete in this genome)]
Step 1: D-Erythrose 4-phosphate <=> 4-Phospho-D-erythronate. D-Erythrose 4-phosphate + NAD+ + H2O <=> 4-Phospho-D-erythronate + NADH + H+ (R01825, EC 1.2.1.72). Catalysed by D-erythrose 4-phosphate dehydrogenase: epd (ACIH2S_04120).
Step 2: 4-Phospho-D-erythronate <=> 2-Oxo-3-hydroxy-4-phosphobutanoate. 4-Phospho-D-erythronate + NAD+ <=> 2-Oxo-3-hydroxy-4-phosphobutanoate + NADH + H+ (R04210, EC 1.1.1.290). Catalysed by erythronate-4-phosphate dehydrogenase: pdxB (ACIH2S_12290).
Step 3: 2-Oxo-3-hydroxy-4-phosphobutanoate <=> O-Phospho-4-hydroxy-L-threonine. O-Phospho-4-hydroxy-L-threonine + 2-Oxoglutarate <=> 2-Oxo-3-hydroxy-4-phosphobutanoate + L-Glutamate (R05085, EC 2.6.1.52). Catalysed by phosphoserine aminotransferase: serC (ACIH2S_06435).
Step 4: O-Phospho-4-hydroxy-L-threonine <=> 2-Amino-3-oxo-4-phosphonooxybutyrate. O-Phospho-4-hydroxy-L-threonine + NAD+ <=> 2-Amino-3-oxo-4-phosphonooxybutyrate + NADH + H+ (R05681, EC 1.1.1.262). Catalysed by 4-hydroxythreonine-4-phosphate dehydrogenase: pdxA (ACIH2S_15650).
Step 5: 2-Amino-3-oxo-4-phosphonooxybutyrate <=> 3-Amino-2-oxopropyl phosphate. 2-Amino-3-oxo-4-phosphonooxybutyrate <=> 3-Amino-2-oxopropyl phosphate + CO2 (R07406, EC 1.1.1.262). Catalysed by 4-hydroxythreonine-4-phosphate dehydrogenase: pdxA.
Step 6: 3-Amino-2-oxopropyl phosphate <=> Pyridoxine phosphate. 3-Amino-2-oxopropyl phosphate + 1-Deoxy-D-xylulose 5-phosphate <=> Pyridoxine phosphate + Orthophosphate + 2 H2O (R05838, EC 2.6.99.2). Catalysed by pyridoxine 5-phosphate synthase: pdxJ (ACIH2S_13180).
Step 7: Pyridoxine phosphate <=> Pyridoxal phosphate. Pyridoxine phosphate + Oxygen <=> Hydrogen peroxide + Pyridoxal phosphate (R00278, EC 1.4.3.5). Catalysed by pyridoxamine 5'-phosphate oxidase: pdxH (ACIH2S_08315).

[UDP-MurNAc biosynthesis, Fru-6P => UDP-MurNAc (module M00995, complete in this genome)]
Step 1: D-Fructose 6-phosphate <=> D-Glucosamine 6-phosphate. L-Glutamine + D-Fructose 6-phosphate <=> L-Glutamate + D-Glucosamine 6-phosphate (R00768, EC 2.6.1.16). Catalysed by glutamine---fructose-6-phosphate transaminase (isomerizing): glmS (ACIH2S_00205).
Step 2: D-Glucosamine 6-phosphate <=> alpha-D-Glucosamine 1-phosphate. alpha-D-Glucosamine 1-phosphate <=> D-Glucosamine 6-phosphate (R02060, EC 5.4.2.10). Catalysed by phosphoglucosamine mutase: glmM (ACIH2S_17820).
Step 3: alpha-D-Glucosamine 1-phosphate <=> N-Acetyl-alpha-D-glucosamine 1-phosphate. Acetyl-CoA + alpha-D-Glucosamine 1-phosphate <=> CoA + N-Acetyl-alpha-D-glucosamine 1-phosphate (R05332, EC 2.3.1.157). Catalysed by bifunctional UDP-N-acetylglucosamine pyrophosphorylase / glucosamine-1-phosphate N-acetyltransferase: glmU (ACIH2S_00210).
Step 4: N-Acetyl-alpha-D-glucosamine 1-phosphate <=> UDP-N-acetyl-alpha-D-glucosamine. UTP + N-Acetyl-alpha-D-glucosamine 1-phosphate <=> Diphosphate + UDP-N-acetyl-alpha-D-glucosamine (R00416, EC 2.7.7.23). Catalysed by bifunctional UDP-N-acetylglucosamine pyrophosphorylase / glucosamine-1-phosphate N-acetyltransferase: glmU.
Step 5: UDP-N-acetyl-alpha-D-glucosamine <=> UDP-N-acetyl-3-(1-carboxyvinyl)-D-glucosamine. Phosphoenolpyruvate + UDP-N-acetyl-alpha-D-glucosamine <=> UDP-N-acetyl-3-(1-carboxyvinyl)-D-glucosamine + Orthophosphate (R00660, EC 2.5.1.7). Catalysed by UDP-N-acetylglucosamine 1-carboxyvinyltransferase: murA (ACIH2S_16180).
Step 6: UDP-N-acetyl-3-(1-carboxyvinyl)-D-glucosamine <=> UDP-N-acetylmuramate. UDP-N-acetylmuramate + NAD+ <=> UDP-N-acetyl-3-(1-carboxyvinyl)-D-glucosamine + NADH + H+ (R03191, EC 1.3.1.98). Catalysed by UDP-N-acetylmuramate dehydrogenase: murB (ACIH2S_18735). Alternatively: UDP-N-acetylmuramate + NADP+ <=> UDP-N-acetyl-3-(1-carboxyvinyl)-D-glucosamine + NADPH + H+ (R03192, EC 1.3.1.98). Catalysed by UDP-N-acetylmuramate dehydrogenase: murB.

[De novo pyrimidine biosynthesis, glutamine (+ PRPP) => UMP (module M00051, complete in this genome)]
Step 1: L-Glutamine <=> Carbamoyl phosphate. 2 ATP + L-Glutamine + HCO3- + H2O <=> 2 ADP + Orthophosphate + L-Glutamate + Carbamoyl phosphate (R00575, EC 6.3.5.5). Catalysed by carbamoyl-phosphate synthase large subunit: carB (ACIH2S_03680); carbamoyl-phosphate synthase small subunit: carA (ACIH2S_03675).
Step 2: Carbamoyl phosphate <=> N-Carbamoyl-L-aspartate. Carbamoyl phosphate + L-Aspartate <=> Orthophosphate + N-Carbamoyl-L-aspartate (R01397, EC 2.1.3.2). Catalysed by aspartate carbamoyltransferase catalytic subunit: pyrB (ACIH2S_17655); aspartate carbamoyltransferase regulatory subunit: pyrI (ACIH2S_17660).
Step 3: N-Carbamoyl-L-aspartate <=> (S)-Dihydroorotate. (S)-Dihydroorotate + H2O <=> N-Carbamoyl-L-aspartate (R01993, EC 3.5.2.3). Catalysed by dihydroorotase: pyrC (ACIH2S_06855), ACIH2S_16070.
Step 4: (S)-Dihydroorotate <=> Orotate. (S)-Dihydroorotate + Quinone <=> Orotate + Hydroquinone (R01868, EC 1.3.5.2). Catalysed by dihydroorotate dehydrogenase: pyrD (ACIH2S_06565).
Step 5: Orotate + 5-Phospho-alpha-D-ribose 1-diphosphate <=> Orotidine 5'-phosphate. Orotidine 5'-phosphate + Diphosphate <=> Orotate + 5-Phospho-alpha-D-ribose 1-diphosphate (R01870, EC 2.4.2.10). Catalysed by orotate phosphoribosyltransferase: pyrE (ACIH2S_19225).
Step 6: Orotidine 5'-phosphate <=> UMP. Orotidine 5'-phosphate <=> UMP + CO2 (R00965, EC 4.1.1.23). Catalysed by orotidine-5'-phosphate decarboxylase: pyrF (ACIH2S_09795).

[Glyoxylate cycle (module M00012, complete in this genome)]
Step 1: Acetyl-CoA + Oxaloacetate <=> Citrate. Reaction R00351 (ACIH2S_05305, prpC), as in step 1 of module M00009.
Step 2: Citrate <=> cis-Aconitate. Reaction R01325 (acnB, acnA), as in step 2 of module M00009.
Step 3: cis-Aconitate <=> Isocitrate. Reaction R01900 (acnB, acnA), as in step 2 of module M00009.
Step 4: Isocitrate <=> Glyoxylate. Isocitrate <=> Succinate + Glyoxylate (R00479, EC 4.1.3.1). Catalysed by isocitrate/methylisocitrate lyase: aceA.
Step 5: Acetyl-CoA + Glyoxylate <=> (S)-Malate. (S)-Malate + CoA <=> Acetyl-CoA + H2O + Glyoxylate (R00472, EC 2.3.3.9). Catalysed by malate synthase: aceB (ACIH2S_01975).
Step 6: (S)-Malate <=> Oxaloacetate. Reaction R00342 (mdh), as in step 10 of module M00009.

[Und-P-alpha-L-Ara4N biosynthesis, UDP-Glc => UDP-L-Ara4FN => Und-P-alpha-L-Ara4N (module M00761, complete in this genome)]
Step 1: UDP-glucose <=> UDP-glucuronate. UDP-glucose + H2O + 2 NAD+ <=> UDP-glucuronate + 2 NADH + 2 H+ (R00286, EC 1.1.1.22). Catalysed by UDPglucose 6-dehydrogenase: ACIH2S_19255.
Step 2: UDP-glucuronate <=> UDP-L-Ara4O. UDP-glucuronate + NAD+ <=> UDP-L-Ara4O + CO2 + NADH + H+ (R07658, EC 1.1.1.305). Catalysed by UDP-4-amino-4-deoxy-L-arabinose formyltransferase / UDP-glucuronic acid dehydrogenase (UDP-4-keto-hexauronic acid decarboxylating): arnA (ACIH2S_08095).
Step 3: UDP-L-Ara4O <=> UDP-L-Ara4N. UDP-L-Ara4O + L-Glutamate <=> UDP-L-Ara4N + 2-Oxoglutarate (R07659, EC 2.6.1.87). Catalysed by UDP-4-amino-4-deoxy-L-arabinose-oxoglutarate aminotransferase: arnB (ACIH2S_08085).
Step 4: UDP-L-Ara4N <=> UDP-L-Ara4FN. 10-Formyltetrahydrofolate + UDP-L-Ara4N <=> Tetrahydrofolate + UDP-L-Ara4FN (R07660, EC 2.1.2.13). Catalysed by UDP-4-amino-4-deoxy-L-arabinose formyltransferase / UDP-glucuronic acid dehydrogenase (UDP-4-keto-hexauronic acid decarboxylating): arnA.
Step 5: UDP-L-Ara4FN <=> Undecaprenyl phosphate alpha-L-Ara4FN. UDP-L-Ara4FN + di-trans,poly-cis-Undecaprenyl phosphate <=> Undecaprenyl phosphate alpha-L-Ara4FN + UDP (R07661, EC 2.4.2.53). Catalysed by undecaprenyl-phosphate 4-deoxy-4-formamido-L-arabinose transferase: arnC (ACIH2S_08090).
Step 6: Undecaprenyl phosphate alpha-L-Ara4FN <=> Undecaprenyl phosphate alpha-L-Ara4N. Undecaprenyl phosphate alpha-L-Ara4FN + H2O <=> Undecaprenyl phosphate alpha-L-Ara4N + Formate (R07662, EC 3.5.1.-). Catalysed by undecaprenyl phosphate-alpha-L-ara4FN deformylase: arnD (ACIH2S_08100).

[Pyrimidine deoxyribonucleotide biosynthesis, UDP => dTTP (module M00938, complete in this genome)]
Step 1: UDP <=> dUDP. Reaction R02018 (nrdE, nrdA, nrdF, nrdB), as in step 7 of module M00053.
Step 2: dUDP <=> dUTP. Reaction R02331 (ndk), as in step 8 of module M00053.
Step 3: dUTP <=> dUMP. dUTP + H2O <=> dUMP + Diphosphate (R02100, EC 3.6.1.23). Catalysed by dUTP diphosphatase: dut (ACIH2S_19215).
Step 4: dUMP <=> dTMP. dUMP + 5,10-Methylenetetrahydrofolate <=> Dihydrofolate + dTMP (R02101, EC 2.1.1.45). Catalysed by thymidylate synthase: ACIH2S_15585.
Step 5: dTMP <=> dTDP. ATP + dTMP <=> ADP + dTDP (R02094, EC 2.7.4.9). Catalysed by dTMP kinase: tmk (ACIH2S_11390).
Step 6: dTDP <=> dTTP. ATP + dTDP <=> ADP + dTTP (R02093, EC 2.7.4.6). Catalysed by nucleoside-diphosphate kinase: ndk.

[Ornithine biosynthesis, glutamate => ornithine (module M00028, complete in this genome)]
Step 1: L-Glutamate <=> N-Acetyl-L-glutamate. Acetyl-CoA + L-Glutamate <=> CoA + N-Acetyl-L-glutamate (R00259, EC 2.3.1.1). Catalysed by amino-acid N-acetyltransferase: argA (ACIH2S_15535).
Step 2: N-Acetyl-L-glutamate <=> N-Acetyl-L-glutamate 5-phosphate. ATP + N-Acetyl-L-glutamate <=> ADP + N-Acetyl-L-glutamate 5-phosphate (R02649, EC 2.7.2.8). Catalysed by acetylglutamate kinase: argB (ACIH2S_18820).
Step 3: N-Acetyl-L-glutamate 5-phosphate <=> N-Acetyl-L-glutamate 5-semialdehyde. N-Acetyl-L-glutamate 5-semialdehyde + Orthophosphate + NADP+ <=> N-Acetyl-L-glutamate 5-phosphate + NADPH + H+ (R03443, EC 1.2.1.38). Catalysed by N-acetyl-gamma-glutamyl-phosphate reductase: argC (ACIH2S_18825).
Step 4: N-Acetyl-L-glutamate 5-semialdehyde <=> N-Acetylornithine. N-Acetylornithine + 2-Oxoglutarate <=> N-Acetyl-L-glutamate 5-semialdehyde + L-Glutamate (R02283, EC 2.6.1.11). Catalysed by acetylornithine/N-succinyldiaminopimelate aminotransferase: ACIH2S_01630.
Step 5: N-Acetylornithine <=> L-Ornithine. N-Acetylornithine + H2O <=> Acetate + L-Ornithine (R00669, EC 3.5.1.16). Catalysed by acetylornithine deacetylase: argE (ACIH2S_18830).

[Guanine ribonucleotide biosynthesis, IMP => GDP,GTP (module M00050, complete in this genome)]
Step 1: IMP <=> Xanthosine 5'-phosphate. IMP + NAD+ + H2O <=> Xanthosine 5'-phosphate + NADH + H+ (R01130, EC 1.1.1.205). Catalysed by IMP dehydrogenase: guaB (ACIH2S_10545).
Step 2: Xanthosine 5'-phosphate <=> GMP. ATP + Xanthosine 5'-phosphate + Ammonia <=> AMP + Diphosphate + GMP (R01230, EC 6.3.5.2). Catalysed by GMP synthase (glutamine-hydrolysing): guaA (ACIH2S_10540). Alternatively: ATP + Xanthosine 5'-phosphate + L-Glutamine + H2O <=> AMP + Diphosphate + GMP + L-Glutamate (R01231, EC 6.3.5.2). Catalysed by GMP synthase (glutamine-hydrolysing): guaA.
Step 3: GMP <=> GDP. ATP + GMP <=> ADP + GDP (R00332, EC 2.7.4.8). Catalysed by guanylate kinase: gmk (ACIH2S_01420).
Step 4: GDP <=> GTP. ATP + GDP <=> ADP + GTP (R00330, EC 2.7.4.6). Catalysed by nucleoside-diphosphate kinase: ndk.

[Pyrimidine ribonucleotide biosynthesis, UMP => UDP/UTP,CDP/CTP (module M00052, complete in this genome)]
Step 1: UMP <=> UDP. ATP + UMP <=> ADP + UDP (R00158, EC 2.7.4.22). Catalysed by uridylate kinase: pyrH (ACIH2S_15405).
Step 2: UDP <=> UTP. ATP + UDP <=> ADP + UTP (R00156, EC 2.7.4.6). Catalysed by nucleoside-diphosphate kinase: ndk.
Step 3: UTP <=> CTP. ATP + UTP + Ammonia <=> ADP + Orthophosphate + CTP (R00571, EC 6.3.4.2). Catalysed by CTP synthase: pyrG (ACIH2S_14780). Alternatively: ATP + UTP + L-Glutamine + H2O <=> ADP + Orthophosphate + CTP + L-Glutamate (R00573, EC 6.3.4.2). Catalysed by CTP synthase: pyrG.
Step 4: CTP <=> CDP. ATP + CDP <=> ADP + CTP (R00570, EC 2.7.4.6). Catalysed by nucleoside-diphosphate kinase: ndk.

[ADP-LDmanHep biosynthesis, sedoheptulose-7P => ADP-LDmanHep (module M00064, complete in this genome)]
Step 1: Sedoheptulose 7-phosphate <=> D-glycero-beta-D-manno-Heptose 7-phosphate (R05645, EC 5.3.1.28). Catalysed by D-sedoheptulose 7-phosphate isomerase: lpcA (ACIH2S_04640).
Step 2: D-glycero-beta-D-manno-Heptose 7-phosphate <=> D-glycero-beta-D-manno-Heptose 1,7-bisphosphate. ATP + D-glycero-beta-D-manno-Heptose 7-phosphate <=> ADP + D-glycero-beta-D-manno-Heptose 1,7-bisphosphate (R05646, EC 2.7.1.167). Catalysed by D-beta-D-heptose 7-phosphate kinase / D-beta-D-heptose 1-phosphate adenosyltransferase: hldE (ACIH2S_15755).
Step 3: D-glycero-beta-D-manno-Heptose 1,7-bisphosphate <=> D-glycero-beta-D-manno-Heptose 1-phosphate. D-glycero-beta-D-manno-Heptose 1,7-bisphosphate + H2O <=> D-glycero-beta-D-manno-Heptose 1-phosphate + Orthophosphate (R05647, EC 3.1.3.82). Catalysed by D-glycero-D-manno-heptose 1,7-bisphosphate phosphatase: gmhB (ACIH2S_15270).
Step 4: D-glycero-beta-D-manno-Heptose 1-phosphate <=> ADP-D-glycero-beta-D-manno-heptose. ATP + D-glycero-beta-D-manno-Heptose 1-phosphate <=> Diphosphate + ADP-D-glycero-beta-D-manno-heptose (R05644, EC 2.7.7.70). Catalysed by D-beta-D-heptose 7-phosphate kinase / D-beta-D-heptose 1-phosphate adenosyltransferase: hldE.
Step 5: ADP-D-glycero-beta-D-manno-heptose <=> ADP-L-glycero-beta-D-manno-heptose (R05176, EC 5.1.3.20). Catalysed by ADP-L-glycero-D-manno-heptose 6-epimerase: rfaD (ACIH2S_19130).

[NAD biosynthesis, aspartate => quinolinate => NAD (module M00115, complete in this genome)]
Step 1: L-Aspartate <=> Iminoaspartate. L-Aspartate + Oxygen <=> Iminoaspartate + Hydrogen peroxide (R00481, EC 1.4.3.16). Catalysed by L-aspartate oxidase: nadB (ACIH2S_13230).
Step 2: Iminoaspartate <=> Quinolinate. Quinolinate + 2 H2O + Orthophosphate <=> Iminoaspartate + Glycerone phosphate (R04292, EC 2.5.1.72). Catalysed by quinolinate synthase: nadA (ACIH2S_05430).
